1671629.0 (lanl/friendlyNets): Propanoate metabolism
Organism: Syntrophomonas sp. DTU018
3 reactions and 5 genes.
The model file names no subsystems; reactions are grouped by the subsystem or pathway that their identifiers have in BiGG, VMH, KEGG or MetaCyc, so a group may be only a fragment of its pathway.

- 2-Oxobutyrate + CoA <=> Propionyl-CoA + Formate in the cytosol. propanoyl-CoA:formate C-propanoyltransferase (EC 2.3.1.-, 2.3.1.54), encoded by HCF70690.1.
- Propanal + NADH + H+ <=> Optal + NAD in the cytosol. Propane-1,3-diol:NAD+ 1-oxidoreductase (EC 1.1.1.1, 1.1.1.202), encoded by HCF72091.1.
- CoA + 2-Oxobutyrate + 2 Oxidizedferredoxin => CO2 + H+ + Propionyl-CoA + 2 Reducedferredoxin in the cytosol. 2-oxobutanoate:ferredoxin 2-oxidoreductase (CoA-propanoylating) (EC 1.2.7.1, 1.2.7.2), encoded by HCF71025.1 or HCF71022.1 or HCF71024.1.